521097.5 (emmamglass/ProbioticsAndWomensHealth): Amino sugar and nucleotide sugar metabolism
Organism: Capnocytophaga ochracea DSM 7271
21 reactions and 34 genes.
The model file names no subsystems; reactions are grouped by the subsystem or pathway that their identifiers have in BiGG, VMH, KEGG or MetaCyc, so a group may be only a fragment of its pathway.
Gene identifiers with a prefix, such as coc:Coch_0708, appear to be sequence matches in KEGG and can belong to other species.

- CDP-4-dehydro-3,6-dideoxy-D-glucose + H2O + NAD <-> CDP-4-dehydro-6-deoxy-D-glucose + NADH + H+ in the cytosol. CDP-4-dehydro-3,6-dideoxy-D-glucose:NAD+ 3-oxydoreductase (EC 1.17.1.1), encoded by coc:Coch_0708 or crz:D1345_04370 or coc:Coch_0711.
- H2O + NADP + CDP-4-dehydro-3,6-dideoxy-D-glucose <-> NADPH + H+ + CDP-4-dehydro-6-deoxy-D-glucose in the cytosol. CDP-4-dehydro-3,6-dideoxy-D-glucose:NADP+ 3-oxydoreductase (EC 1.17.1.1), encoded by coc:Coch_0708 or crz:D1345_04370 or coc:Coch_0711.
- UDP-2-acetamido-4-amino-2,4,6-trideoxy-beta-L-altrose + Acetyl-CoA -> UDP-2,4-bis(acetamido)-2,4,6-trideoxy-beta-L-altropyranose + CoA + H+ in the cytosol. acetyl-CoA:UDP-4-amino-4,6-dideoxy-N-acetyl-beta-L-altrosamine 4-N-acetyltransferase (EC 2.3.1.-, 2.3.1.202), encoded by sulj:SJPD1_2796.
- UDP-N-acetylglucosamine -> UDP-2-acetamido-2,6-dideoxy-beta-L-arabino-4-hexulose + H2O in the cytosol. Udp-N-Acetylglucosamine Hydro-Lyase (Inverting; Udp-2-Acetamido-2,6-Dideoxy-Beta-L-Arabino-Hexos-4-Ulose-Forming) (EC 4.2.1.115), encoded by coc:Coch_1109 or nmg:Nmag_0147 or dal:Dalk_0626.
- UDP-2-acetamido-4-amino-2,4,6-trideoxy-beta-L-altrose + 2-Oxoglutarate <-> L-Glutamate + UDP-2-acetamido-2,6-dideoxy-beta-L-arabino-4-hexulose in the cytosol. Udp-4-Amino-4,6-Dideoxy-N-Acetyl-Beta-L-Altrosamine:2-Oxoglutarate Aminotransferase (EC 2.6.1.92), encoded by clt:CM240_1652.
- UDP-N-acetyl-D-galactosamine + H2O + 2 NAD <-> UDP-N-acetyl-D-galactosaminuronic acid + 2 NADH + 3 H+ in the cytosol. rxn04703 (EC 1.1.1.-), encoded by coc:Coch_1202.
- UDP-N-acetylglucosamine + Phosphoenolpyruvate -> UDP-N-acetylglucosamine enolpyruvate + Phosphate in the cytosol. Phosphoenolpyruvate:Udp-N-Acetyl-D-Glucosamine 1-Carboxyvinyl-Transferase (EC 2.5.1.7), encoded by coc:Coch_0086.
- NADP + UDP-MurNAc <-> NADPH + H+ + UDP-N-acetylglucosamine enolpyruvate in the cytosol. UDP-N-acetylmuramate:NADP+ oxidoreductase (EC 1.1.1.158, 1.3.1.98), encoded by coc:Coch_1850.
- UDP-MurNAc + NAD <-> NADH + H+ + UDP-N-acetylglucosamine enolpyruvate in the cytosol. UDP-N-acetylmuramate:NADP+ oxidoreductase (EC 1.1.1.158, 1.3.1.98), encoded by coc:Coch_1850.
- Chitobiose + H2O <-> 2 N-Acetyl-beta-D-glucosamine in the cytosol. chitobiose N-acetylglucosaminohydrolase (EC 3.2.1.52), encoded by coc:Coch_0201 or coc:Coch_1198 or coc:Coch_0063 or coc:Coch_1350 or ssut:TL13_1157 or gdj:Gdia_1396 or pth:PTH_2281 or ark:D6B99_12610 or aswu:HUW51_05890 or ecog:FIV45_17100 or coc:Coch_1483.
- N-Acetyl-beta-D-glucosamine <-> N-Acetyl-D-mannosamine in the cytosol. N-acetyl-D-glucosamine 2-epimerase (EC 5.1.3.8), encoded by coc:Coch_2066.
- 5-acetamido-3,5-dideoxy-D-glycero-beta-D-galacto-non-2-ulopyranosonate <-> N-Acetyl-D-mannosamine + Pyruvate in the cytosol. N-Acetylneuraminate pyruvate-lyase (N-acetyl-D-mannosamine-forming) (EC 4.1.3.3), encoded by coc:Coch_2063.
- H2O + 2 NAD + UDP-N-acetylglucosamine <-> UDP-N-acetyl-D-glucosaminouronate + 2 NADH + 3 H+ in the cytosol. UDP-N-acetyl-D-glucosamine:NAD+ 6-oxidoreductase (EC 1.1.1.136), encoded by hsc:HVS_10085.
- UDP-N-acetylglucosamine <-> UDP-N-acetyl-D-mannosamine in the cytosol. UDP-N-acetyl-D-glucosamine 2-epimerase (EC 5.1.3.14), encoded by coc:Coch_0699 or xbv:XBW1_4673.
- CDP-glucose -> CDP-4-dehydro-6-deoxy-D-glucose + H2O in the cytosol. CDPglucose 4,6-hydro-lyase (EC 4.2.1.45), encoded by coc:Coch_0709.
- NADPH + H+ + CDP-4-dehydro-3,6-dideoxy-D-glucose <-> CDPparatose + NADP in the cytosol. rxn02974 (EC 1.-.-.-, 1.1.1.342), encoded by pmx:PERMA_1994.
- CDPparatose <-> CDPtyvelose in the cytosol. CDP-3,6-dideoxy-D-glucose 2-epimerase (EC 5.1.3.10), encoded by coc:Coch_0704.
- GLUM + ATP <-> ADP + H+ + D-Glucosamine phosphate in the cytosol. Atp:D-Glucosamine 6-Phosphotransferase (EC 2.7.1.1, 2.7.1.8), encoded by chrz:CO230_10410.
- D-Glucosamine phosphate + H2O <-> NH3 + 6-O-phosphonato-beta-D-fructofuranose in the cytosol. D-Glucosamine-6-Phosphate Aminohydrolase (Ketol Isomerizing) (EC 3.5.99.6), encoded by coc:Coch_2021.
- Acetyl-CoA + D-Glucosamine phosphate -> N-Acetyl-D-glucosamine 6-phosphate + CoA + H+ in the cytosol. Glucosamine-Phosphate N-Acetyltransferase (EC 2.3.1.4), encoded by nic:DSQ20_03005.
- UDP-L-Ara4FN + H+ + Undecaprenylphosphate <-> Undecaprenyl phosphate alpha-L-Ara4FN + UDP in the cytosol. Udp-4-Deoxy-4-Formamido-L-Arabinose:Undecaprenyl-Phosphate 4-Deoxy-4-Formamido-L-Arabinosyltransferase (EC 2.4.2.-, 2.7.8.30), encoded by dao:Desac_2864.

Genes: coc:Coch_0708, crz:D1345_04370, coc:Coch_0711, coc:Coch_0704, sulj:SJPD1_2796, coc:Coch_1109, nmg:Nmag_0147, dal:Dalk_0626, coc:Coch_1202, coc:Coch_0086, coc:Coch_0201, coc:Coch_1198, coc:Coch_0063, coc:Coch_1350, ssut:TL13_1157, gdj:Gdia_1396, pth:PTH_2281, ark:D6B99_12610, aswu:HUW51_05890, ecog:FIV45_17100, coc:Coch_1483, hsc:HVS_10085, coc:Coch_0699, xbv:XBW1_4673, coc:Coch_1850, clt:CM240_1652, coc:Coch_2021, coc:Coch_0709, pmx:PERMA_1994, nic:DSQ20_03005, coc:Coch_2063, chrz:CO230_10410, dao:Desac_2864, coc:Coch_2066